Organism: Mus musculus
Category: Metabolic
Propagated by homology from PW024400

Summary
A triglyceride (TG, triacylglycerol, TAG, or triacylglyceride) is an ester derived from glycerol and three fatty acids. Triglycerides are the main constituents of body fat in humans and other animals, as well as vegetable fat. They are also present in the blood to enable the bidirectional transference of adipose fat and blood glucose from the liver, and are a major component of human skin oils. (Wikipedia) De novo biosynthesis of triglycerides is also known as the phosphatidic acid pathway, and it is mainly associated with the liver and adipose tissue. All membrane-localized enzymes are coloured dark green in the image. First, dihydroxyacetone phosphate (or glycerone phosphate) from glycolysis is used by the cytosolic enzyme glycerol-3-phosphate dehydrogenase [NAD(+)] to synthesize sn-glycerol 3-phosphate. Second, the mitochondrial outer membrane enzyme glycerol-3-phosphate acyltransferase esterifies an acyl-group to the sn-1 position of sn-glycerol 3-phosphate to form 1-acyl-sn-glycerol 3-phosphate (lysophosphatidic acid or LPA). The next three steps are localized to the endoplasmic reticulum membrane. The enzyme 1-acyl-sn-glycerol-3-phosphate acyltransferase converts LPA into phosphatidic acid (1,2-diacyl-sn-glycerol 3-phosphate) by esterifying an acyl-group to the sn-2 position of the glycerol backbone. Next, magnesium-dependent phosphatidate phosphatase catalyzes the conversion of phosphatidic acid into diacylglycerol. Last, the enzyme diacylglycerol O-acyltransferase synthesizes triacylglycerol from diacylglycerol and a fatty acyl-CoA.

Reactions among these elements
1. Dihydroxyacetone phosphate + NADH => Glycerol 3-phosphate + NAD; catalyst: Glycerol-3-phosphate dehydrogenase [NAD(+)], cytoplasmic (Gpd1)
2. Erucoyl-CoA + Glycerol 3-phosphate => Coenzyme A + LysoPA(22:1(13Z)/0:0); catalyst: Glycerol-3-phosphate acyltransferase (Gpam)
3. LysoPA(22:1(13Z)/0:0) + cis-Vaccenoyl-CoA => Coenzyme A + PA(22:1(13Z)/18:1(11Z)); catalyst: 1-Acyl-sn-glycerol-3-phosphate acyltransferase
4. PA(22:1(13Z)/18:1(11Z)) + Water => DG(22:1(13Z)/18:1(11Z)/0:0) + Phosphate; catalyst: Phosphatidate phosphatase
5. DG(22:1(13Z)/18:1(11Z)/0:0) + Erucoyl-CoA => TG(22:1(13Z)/18:1(11Z)/22:1(13Z)) + Coenzyme A; catalyst: Diacylglycerol O-acyltransferase

Proteins
Glycerol-3-phosphate dehydrogenase [NAD(+)], cytoplasmic (Gpd1, P13707); Glycerol-3-phosphate dehydrogenase [NAD(+)], cytoplasmic (Gpd1, Q5DTS5); Glycerol-3-phosphate acyltransferase; 1-acyl-sn-glycerol-3-phosphate acyltransferase

Genes in the diagram
Gpam, Agpat1, Lpin1, Dgat1

Metabolites
cis-Vaccenoyl-CoA; Coenzyme A; DG(22:1(13Z)/18:1(11Z)/0:0); Dihydroxyacetone phosphate; Erucoyl-CoA; Glycerol 3-phosphate; Hydrogen Ion; LysoPA(22:1(13Z)/0:0); NAD; NADH; PA(22:1(13Z)/18:1(11Z)); Phosphate; TG(22:1(13Z)/18:1(11Z)/22:1(13Z)); Water

Pathway: De Novo Triacylglycerol Biosynthesis TG(22:1(13Z)/18:1(11Z)/22:1(13Z)) (PW138555)